AGORA2 Citrobacter amalonaticus Y19: Cholesterol metabolism
Organism: Citrobacter amalonaticus Y19
5 reactions and 5 genes.

1. Dimethylallyltranstransferase, EC 2.5.1.1
   Dimethylallyl diphosphate + Isopentenyl diphosphate → Geranyl diphosphate + Diphosphate  (cytosol)
   Genes: g.240294.CDS.3127 and (g.240294.CDS.153 or g.240294.CDS.767) and unknown genes

2. Geranyltranstransferase, EC 2.5.1.10
   Geranyl diphosphate + Isopentenyl diphosphate → Farnesyl diphosphate + Diphosphate  (cytosol)
   Genes: (unknown gene and (g.240294.CDS.153 or g.240294.CDS.767) and unknown gene and g.240294.CDS.3127) or g.240294.CDS.3127

3. Farnesyltranstransferase, EC 2.5.1.29
   Farnesyl diphosphate + Isopentenyl diphosphate → 2-trans,6-trans,10-trans-geranylgeranyl diphosphate(3-) + Diphosphate  (cytosol)
   Genes: g.240294.CDS.153 or g.240294.CDS.767

4. Farnesyltranstransferase (Trans, Trans, Cis-Geranylgeranyl Diphosphate-Generating), EC 2.5.1.-
   Farnesyl diphosphate + Isopentenyl diphosphate → Diphosphate + trans,trans,cis-Geranylgeranyl diphosphate  (cytosol)
   Genes: g.240294.CDS.3839

5. (S)-2,3-epoxysqualene synthase, EC 5.4.99.7
   lanosterol → (S)-2,3-epoxysqualene  (cytosol)
   Genes: g.240294.CDS.3706